A KEGG organism pathway
Organism: Enterococcus faecalis DENG1 (Prokaryotes > Bacteria > Bacilli > Enterococcus)
Projected from a reference pathway through KEGG orthologs, so not all of it need apply to this organism.

Genes:
- ebgA (DENG_02648): Glycosyl hydrolase, family 2 [K12111; EC 3.2.1.23]
- hexa_b (DENG_00116): Glycosyl hydrolase, family 20 [K12373; EC 3.2.1.52]
- DENG_01886: Glycosyl hydrolase, family 38 [K01191; EC 3.2.1.24]
- ansA (DENG_01300): N4--L-asparaginase, putative [K01444; EC 3.5.1.26]

Name of this pathway: Other glycan degradation - Enterococcus faecalis DENG1
KEGG pathway efn00511
Class: Metabolism > Glycan biosynthesis and metabolism
